Cardiolipin Biosynthesis CL(18:1(9Z)/18:1(11Z)/20:0/22:0) (SMP0081605, PW082621)

Organism: Arabidopsis thaliana
Category: Metabolite Pathway / Metabolic

Summary:
Cardiolipin (CL) is an important component of the inner mitochondrial membrane, and it is essential for the optimal function of numerous enzymes that are involved in mitochondrial energy metabolism (Wikipedia). Cardiolipin biosynthesis occurs mainly in the mitochondria. All membrane-localized enzymes are coloured dark green in the image. First, dihydroxyacetone phosphate (or glycerone phosphate) from glycolysis is used by the chloroplastic enzyme glycerol-3-phosphate dehydrogenase [NAD(+)] to synthesize sn-glycerol 3-phosphate. Second, the mitochondrial enzyme glycerol-3-phosphate acyltransferase esterifies an acyl-group to the sn-1 position of sn-glycerol 3-phosphate to form 1-acyl-sn-glycerol 3-phosphate (lysophosphatidic acid or LPA). Third, the enzyme 1-acyl-sn-glycerol-3-phosphate acyltransferase converts LPA into phosphatidic acid (PA or 1,2-diacyl-sn-glycerol 3-phosphate) by esterifying an acyl-group to the sn-2 position of the glycerol backbone. PA is then transferred to the inner mitochondrial membrane to continue cardiolipin synthesis. Fourth, magnesium-dependent phosphatidate cytidylyltransferase catalyzes the conversion of PA into CDP-diacylglycerol. Fifth, CDP-diacylglycerol--glycerol-3-phosphate 3-phosphatidyltransferase synthesizes phosphatidylglycerophosphate (PGP). Sixth, phosphatidylglycerophosphatase and protein-tyrosine phosphatase dephosphorylates PGP to form phosphatidylglycerol (PG). Last, cardiolipin synthase catalyzes the synthesis of cardiolipin by transferring a phosphatidyl group from a second CDP-diacylglycerol to PG. It requires a divalent metal cation cofactor.

Steps:
1. NADH + Dihydroxyacetone phosphate + Hydrogen Ion => NAD + Glycerol 3-phosphate; catalysed by Glycerol-3-phosphate dehydrogenase [NAD(+)], chloroplastic (DHAPRD)
2. Oleoyl-CoA + Glycerol 3-phosphate => Coenzyme A + LPA(18:1(9Z)/0:0); catalysed by glycerol-3-phosphate acyltransferase 1 (GPAT1)
3. LPA(18:1(9Z)/0:0) + cis-Vaccenoyl-CoA => Coenzyme A + PA(18:1(9Z)/18:1(11Z)); catalysed by 1-acyl-sn-glycerol-3-phosphate acyltransferase 3 (LPAT3)
4. Transport: PA(18:1(9Z)/18:1(11Z)) [Mitochondrial Outer Membrane] => PA(18:1(9Z)/18:1(11Z)) [Mitochondrial Inner Membrane]
5. Cytidine triphosphate + PA(18:1(9Z)/18:1(11Z)) => CDP-DG(18:1(9Z)/18:1(11Z)) + Pyrophosphate; catalysed by Phosphatidate cytidylyltransferase 1 (CDS1); EC 2.7.7.41
6. CDP-DG(18:1(9Z)/18:1(11Z)) + Glycerol 3-phosphate => Cytidine monophosphate + PGP(18:1(9Z)/18:1(11Z)); catalysed by CDP-diacylglycerol--glycerol-3-phosphate 3-phosphatidyltransferase 1, chloroplastic (PGP1); EC 2.7.8.5
7. Water + PGP(18:1(9Z)/18:1(11Z)) => PG(18:1(9Z)/18:1(11Z)) + Phosphate; catalysed by Putative dual specificity protein phosphatase DSP8 (AT2G35680)
8. PG(18:1(9Z)/18:1(11Z)) + CDP-DG(20:0/22:0) => CL(18:1(9Z)/18:1(11Z)/20:0/22:0) + Cytidine monophosphate; catalysed by Cardiolipin synthase (CMP-forming), mitochondrial (CLS)

Linked pathways:
Glycolysis via Dihydroxyacetone phosphate

Proteins:
Cardiolipin synthase (CMP-forming), mitochondrial (CLS, Q93YW7); Phosphatidate cytidylyltransferase 1 (CDS1, O04928); 1-acyl-sn-glycerol-3-phosphate acyltransferase 3 (LPAT3, Q9SYC8); Putative dual specificity protein phosphatase DSP8 (AT2G35680, Q9ZQP1); glycerol-3-phosphate acyltransferase 1 (GPAT1, Q9SHJ5); CDP-diacylglycerol--glycerol-3-phosphate 3-phosphatidyltransferase 1, chloroplastic (PGP1, O80952); Glycerol-3-phosphate dehydrogenase [NAD(+)] 1, chloroplastic (DHAPRD, Q9SCX9)

Metabolites:
CDP-DG(18:1(9Z)/18:1(11Z)); CDP-DG(20:0/22:0); CL(18:1(9Z)/18:1(11Z)/20:0/22:0); Coenzyme A; Cytidine monophosphate; Cytidine triphosphate; Dihydroxyacetone phosphate; Glycerol 3-phosphate; Hydrogen Ion; LPA(18:1(9Z)/0:0); NAD; NADH; Oleoyl-CoA; PA(18:1(9Z)/18:1(11Z)); PG(18:1(9Z)/18:1(11Z)); PGP(18:1(9Z)/18:1(11Z)); Phosphate; Pyrophosphate; Water; cis-Vaccenoyl-CoA

References:
PMID 22409430, PMID 22303259, PMID 9628582, PMID 27862469, PMID 14593172, PMID 12897259, PMID 11130712, PMID 14993207, PMID 9085581, PMID 12068104, PMID 10617197